Carbon metabolism - Pandoraea oxalativorans
KEGG pathway pox01200
Organism: Pandoraea oxalativorans (Prokaryotes > Bacteria > Betaproteobacteria > Pandoraea)
Genes are placed on KEGG's reference pathway by orthology. The organism may not use every step.
Class: Pathway map

Carbon metabolism is the most basic aspect of life. This map presents an overall view of central carbon metabolism, where the number of carbons is shown for each compound denoted by a circle, excluding a cofactor (CoA, CoM, THF, or THMPT) that is replaced by an asterisk. The map contains carbon utilization pathways of glycolysis (map00010), pentose phosphate pathway (map00030), and citrate cycle (map00020), and six known carbon fixation pathways (map00710 and map00720) as well as some pathways of methane metabolism (map00680). The six carbon fixation pathways are: (1) reductive pentose phosphate cycle (Calvin cycle) in plants and cyanobacteria that perform oxygenic photosynthesis, (2) reductive citrate cycle in photosynthetic green sulfur bacteria and some chemolithoautotrophs, (3) 3-hydroxypropionate bi-cycle in photosynthetic green nonsulfur bacteria, two variants of 4-hydroxybutyrate pathways in Crenarchaeota called (4) hydroxypropionate-hydroxybutyrate cycle and (5) dicarboxylate-hydroxybutyrate cycle, and (6) reductive acetyl-CoA pathway in methanogenic bacteria.

## Citrate cycle (TCA cycle, Krebs cycle) (module M00009, complete in this genome)
(1) Acetyl-CoA + Oxaloacetate <=> Citrate. Citrate + CoA <=> Acetyl-CoA + H2O + Oxaloacetate (R00351, EC 2.3.3.1, 2.3.3.5). Catalysed by citrate synthase: MB84_13745, MB84_16350; 2-methylcitrate synthase: MB84_20460.
(2) Citrate => Isocitrate. Citrate <=> cis-Aconitate + H2O (R01325, EC 4.2.1.3). Catalysed by aconitate hydratase: MB84_13700; aconitate hydratase 2 / 2-methylisocitrate dehydratase: MB84_19885. Then: Isocitrate <=> cis-Aconitate + H2O (R01900, EC 4.2.1.3). Catalysed by aconitate hydratase: MB84_13700; aconitate hydratase 2 / 2-methylisocitrate dehydratase: MB84_19885. Alternatively: Citrate <=> Isocitrate (R01324, EC 4.2.1.3). Catalysed by aconitate hydratase: MB84_13700; aconitate hydratase 2 / 2-methylisocitrate dehydratase: MB84_19885.
(3) Isocitrate => 2-Oxoglutarate. Isocitrate + NADP+ <=> Oxalosuccinate + NADPH + H+ (R01899, EC 1.1.1.42). Catalysed by isocitrate dehydrogenase: MB84_21455, MB84_24130. Then: Oxalosuccinate <=> 2-Oxoglutarate + CO2 (R00268, EC 1.1.1.42). Catalysed by isocitrate dehydrogenase: MB84_21455, MB84_24130. Alternatively: Isocitrate + NADP+ <=> 2-Oxoglutarate + CO2 + NADPH + H+ (R00267, EC 1.1.1.42). Catalysed by isocitrate dehydrogenase: MB84_21455, MB84_24130.
(4) 2-Oxoglutarate + Enzyme N6-(lipoyl)lysine => [Dihydrolipoyllysine-residue succinyltransferase] S-succinyldihydrolipoyllysine. 2-Oxoglutarate + Thiamin diphosphate <=> 3-Carboxy-1-hydroxypropyl-ThPP + CO2 (R00621, EC 1.2.4.2). Catalysed by 2-oxoglutarate dehydrogenase E1 component: MB84_18985. Then: 3-Carboxy-1-hydroxypropyl-ThPP + Enzyme N6-(lipoyl)lysine <=> [Dihydrolipoyllysine-residue succinyltransferase] S-succinyldihydrolipoyllysine + Thiamin diphosphate (R03316, EC 1.2.4.2). Catalysed by 2-oxoglutarate dehydrogenase E1 component: MB84_18985. Alternatively: 2-Oxoglutarate + Enzyme N6-(lipoyl)lysine <=> [Dihydrolipoyllysine-residue succinyltransferase] S-succinyldihydrolipoyllysine + CO2 (R01700, EC 1.2.4.2). Catalysed by 2-oxoglutarate dehydrogenase E1 component: MB84_18985.
(5) [Dihydrolipoyllysine-residue succinyltransferase] S-succinyldihydrolipoyllysine => Succinyl-CoA + Enzyme N6-(dihydrolipoyl)lysine. Succinyl-CoA + Enzyme N6-(dihydrolipoyl)lysine <=> CoA + [Dihydrolipoyllysine-residue succinyltransferase] S-succinyldihydrolipoyllysine (R02570, EC 2.3.1.61). Catalysed by 2-oxoglutarate dehydrogenase E2 component (dihydrolipoamide succinyltransferase): MB84_18980.
(6) Enzyme N6-(dihydrolipoyl)lysine => Enzyme N6-(lipoyl)lysine. Enzyme N6-(dihydrolipoyl)lysine + NAD+ <=> Enzyme N6-(lipoyl)lysine + NADH + H+ (R07618, EC 1.8.1.4). Catalysed by dihydrolipoyl dehydrogenase: MB84_14265, MB84_18975.
(7) Succinyl-CoA <=> Succinate. ATP + Succinate + CoA <=> ADP + Orthophosphate + Succinyl-CoA (R00405, EC 6.2.1.5). Catalysed by succinyl-CoA synthetase alpha subunit: MB84_00855; succinyl-CoA synthetase beta subunit: MB84_00860. Alternatively: Succinyl-CoA + Acetate <=> Acetyl-CoA + Succinate (R10343, EC 2.8.3.18). Catalysed by succinyl-CoA:acetate CoA-transferase: MB84_20585.
(8) Succinate <=> Fumarate. Quinone + Succinate <=> Hydroquinone + Fumarate (R02164, EC 1.3.5.1). Catalysed by succinate dehydrogenase flavoprotein subunit: MB84_13730; succinate dehydrogenase iron-sulfur subunit: MB84_13735; succinate dehydrogenase cytochrome b subunit: MB84_13720; succinate dehydrogenase membrane anchor subunit: MB84_13725.
(9) Fumarate <=> (S)-Malate. (S)-Malate <=> Fumarate + H2O (R01082, EC 4.2.1.2). Catalysed by fumarate hydratase, class I: MB84_09345; fumarate hydratase, class II: MB84_04365.
(10) (S)-Malate <=> Oxaloacetate. (S)-Malate + NAD+ <=> Oxaloacetate + NADH + H+ (R00342, EC 1.1.1.37). Catalysed by malate dehydrogenase: MB84_13710.

## Methylcitrate cycle (module M00982, complete in this genome)
(1) Oxaloacetate + Propanoyl-CoA <=> 2-Methylcitrate. 2-Methylcitrate + CoA <=> Propanoyl-CoA + Oxaloacetate + H2O (R00931, EC 2.3.3.5). Catalysed by 2-methylcitrate synthase: MB84_20460.
(2) 2-Methylcitrate => 2-Methyl-trans-aconitate. 2-Methylcitrate <=> 2-Methyl-trans-aconitate + H2O (R11263, EC 4.2.1.117). Catalysed by 2-methylcitrate dehydratase (2-methyl-trans-aconitate forming): MB84_20455.
(3) 2-Methyl-trans-aconitate <=> (Z)-But-2-ene-1,2,3-tricarboxylate (R11264, EC 5.3.3.-). Catalysed by 2-methylaconitate isomerase: MB84_20450.
* Alternative to steps 2-3: 2-Methylcitrate => (Z)-But-2-ene-1,2,3-tricarboxylate. 2-Methylcitrate <=> (Z)-But-2-ene-1,2,3-tricarboxylate + H2O (R04424, EC 4.2.1.79). Catalysed by 2-methylcitrate dehydratase: MB84_20445.
(4) (Z)-But-2-ene-1,2,3-tricarboxylate <=> (2S,3R)-3-Hydroxybutane-1,2,3-tricarboxylate. (2S,3R)-3-Hydroxybutane-1,2,3-tricarboxylate <=> (Z)-But-2-ene-1,2,3-tricarboxylate + H2O (R04425, EC 4.2.1.99). Catalysed by aconitate hydratase 2 / 2-methylisocitrate dehydratase: MB84_19885.
(5) (2S,3R)-3-Hydroxybutane-1,2,3-tricarboxylate <=> Succinate. (2S,3R)-3-Hydroxybutane-1,2,3-tricarboxylate <=> Pyruvate + Succinate (R00409, EC 4.1.3.30). Catalysed by isocitrate/methylisocitrate lyase: MB84_15255; methylisocitrate lyase: MB84_20465.
(6) Succinate <=> Fumarate. Reaction R02164 (MB84_13730, MB84_13735, MB84_13720, MB84_13725), as in step 8 of module M00009.
(7) Fumarate <=> (S)-Malate. Reaction R01082 (MB84_09345, MB84_04365), as in step 9 of module M00009.
(8) (S)-Malate <=> Oxaloacetate. Reaction R00342 (MB84_13710), as in step 10 of module M00009.

## Glycolysis, core module involving three-carbon compounds (module M00002, complete in this genome)
(1) Glycerone phosphate <=> D-Glyceraldehyde 3-phosphate. D-Glyceraldehyde 3-phosphate <=> Glycerone phosphate (R01015, EC 5.3.1.1). Catalysed by triosephosphate isomerase (TIM): MB84_13500.
(2) D-Glyceraldehyde 3-phosphate <=> 3-Phospho-D-glyceroyl phosphate. D-Glyceraldehyde 3-phosphate + Orthophosphate + NAD+ <=> 3-Phospho-D-glyceroyl phosphate + NADH + H+ (R01061, EC 1.2.1.12). Catalysed by glyceraldehyde 3-phosphate dehydrogenase (phosphorylating): MB84_01245.
(3) 3-Phospho-D-glyceroyl phosphate <=> 3-Phospho-D-glycerate. ATP + 3-Phospho-D-glycerate <=> ADP + 3-Phospho-D-glyceroyl phosphate (R01512, EC 2.7.2.3). Catalysed by phosphoglycerate kinase: MB84_22870.
(4) 3-Phospho-D-glycerate <=> 2-Phospho-D-glycerate. 2-Phospho-D-glycerate <=> 3-Phospho-D-glycerate (R01518, EC 5.4.2.11). Catalysed by 2,3-bisphosphoglycerate-dependent phosphoglycerate mutase: gpmA (MB84_07085); 2,3-bisphosphoglycerate-dependent phosphoglycerate mutase: MB84_08980.
(5) 2-Phospho-D-glycerate <=> Phosphoenolpyruvate. 2-Phospho-D-glycerate <=> Phosphoenolpyruvate + H2O (R00658, EC 4.2.1.11). Catalysed by enolase 1/2/3: MB84_13390.
(6) Phosphoenolpyruvate => Pyruvate. ATP + Pyruvate <=> ADP + Phosphoenolpyruvate (R00200, EC 2.7.1.40). Catalysed by pyruvate kinase: MB84_22865.

## Pentose phosphate pathway, non-oxidative phase, fructose-6P => ribose-5P (module M00007, complete in this genome)
(1) D-Fructose 6-phosphate + D-Glyceraldehyde 3-phosphate <=> D-Erythrose 4-phosphate + D-Xylulose 5-phosphate (R01067, EC 2.2.1.1). Catalysed by transketolase: MB84_01250.
(2) D-Erythrose 4-phosphate + D-Fructose 6-phosphate <=> Sedoheptulose 7-phosphate + D-Glyceraldehyde 3-phosphate. Sedoheptulose 7-phosphate + D-Glyceraldehyde 3-phosphate <=> D-Erythrose 4-phosphate + D-Fructose 6-phosphate (R08575, EC 2.2.1.2). Catalysed by transaldolase: MB84_14830.
(3) Sedoheptulose 7-phosphate + D-Glyceraldehyde 3-phosphate <=> D-Ribose 5-phosphate + D-Xylulose 5-phosphate (R01641, EC 2.2.1.1). Catalysed by transketolase: MB84_01250.
(4) D-Xylulose 5-phosphate <=> D-Ribulose 5-phosphate. D-Ribulose 5-phosphate <=> D-Xylulose 5-phosphate (R01529, EC 5.1.3.1). Catalysed by ribulose-phosphate 3-epimerase: MB84_01815.
(5) D-Ribulose 5-phosphate <=> D-Ribose 5-phosphate. D-Ribose 5-phosphate <=> D-Ribulose 5-phosphate (R01056, EC 5.3.1.6). Catalysed by ribose 5-phosphate isomerase A: MB84_14835.

## Glyoxylate cycle (module M00012, complete in this genome)
(1) Acetyl-CoA + Oxaloacetate <=> Citrate. Reaction R00351 (MB84_13745, MB84_16350, MB84_20460), as in step 1 of module M00009.
(2) Citrate => cis-Aconitate. Reaction R01325 (MB84_13700, MB84_19885), as in step 2 of module M00009.
(3) cis-Aconitate => Isocitrate. Reaction R01900 (MB84_13700, MB84_19885), as in step 2 of module M00009.
(4) Isocitrate => Glyoxylate. Isocitrate <=> Succinate + Glyoxylate (R00479, EC 4.1.3.1). Catalysed by isocitrate/methylisocitrate lyase: MB84_15255.
(5) Acetyl-CoA + Glyoxylate <=> (S)-Malate. (S)-Malate + CoA <=> Acetyl-CoA + H2O + Glyoxylate (R00472, EC 2.3.3.9). Catalysed by malate synthase: MB84_04900, MB84_15270.
(6) (S)-Malate <=> Oxaloacetate. Reaction R00342 (MB84_13710), as in step 10 of module M00009.

## Entner-Doudoroff pathway, glucose-6P => glyceraldehyde-3P + pyruvate (module M00008, complete in this genome)
(1) beta-D-Glucose 6-phosphate => D-Glucono-1,5-lactone 6-phosphate. beta-D-Glucose 6-phosphate + NADP+ <=> D-Glucono-1,5-lactone 6-phosphate + NADPH + H+ (R02736, EC 1.1.1.363, 1.1.1.49). Catalysed by glucose-6-phosphate 1-dehydrogenase: MB84_10295.
(2) D-Glucono-1,5-lactone 6-phosphate => 6-Phospho-D-gluconate. D-Glucono-1,5-lactone 6-phosphate + H2O <=> 6-Phospho-D-gluconate (R02035, EC 3.1.1.31). Catalysed by 6-phosphogluconolactonase: MB84_10300.
(3) 6-Phospho-D-gluconate => 2-Dehydro-3-deoxy-6-phospho-D-gluconate. 6-Phospho-D-gluconate <=> 2-Dehydro-3-deoxy-6-phospho-D-gluconate + H2O (R02036, EC 4.2.1.12). Catalysed by phosphogluconate dehydratase: MB84_09020, MB84_10290.
(4) 2-Dehydro-3-deoxy-6-phospho-D-gluconate <=> D-Glyceraldehyde 3-phosphate + Pyruvate (R05605, EC 4.1.2.14). Catalysed by 2-dehydro-3-deoxyphosphogluconate aldolase / (4S)-4-hydroxy-2-oxoglutarate aldolase: MB84_09025.

## Glycine cleavage system (module M00621, complete in this genome)
(1) Glycine + Lipoylprotein <=> [Protein]-S8-aminomethyldihydrolipoyllysine + CO2 (R03425, EC 1.4.4.2). Catalysed by glycine cleavage system P protein (glycine dehydrogenase): MB84_03785.
(2) [Protein]-S8-aminomethyldihydrolipoyllysine + Tetrahydrofolate <=> Dihydrolipoylprotein + 5,10-Methylenetetrahydrofolate + Ammonia (R04125, EC 2.1.2.10). Catalysed by glycine cleavage system T protein (aminomethyltransferase): MB84_03795.
(3) Dihydrolipoylprotein => Lipoylprotein. Dihydrolipoylprotein + NAD+ <=> Lipoylprotein + NADH + H+ (R03815, EC 1.8.1.4). Catalysed by dihydrolipoyl dehydrogenase: MB84_14265, MB84_18975.
(4) From the substrate of step 2: Glycine + Tetrahydrofolate => Ammonia + 5,10-Methylenetetrahydrofolate. Glycine + Tetrahydrofolate + NAD+ <=> 5,10-Methylenetetrahydrofolate + Ammonia + CO2 + NADH + H+ (R01221, EC 1.4.1.27). Catalysed by glycine cleavage system P protein (glycine dehydrogenase): MB84_03785; dihydrolipoyl dehydrogenase: MB84_14265, MB84_18975; glycine cleavage system T protein (aminomethyltransferase): MB84_03795; glycine cleavage system H protein: MB84_03790.

## Serine biosynthesis, glycerate-3P => serine (module M00020, complete in this genome)
(1) 3-Phospho-D-glycerate => 3-Phosphonooxypyruvate. 3-Phospho-D-glycerate + NAD+ <=> 3-Phosphonooxypyruvate + NADH + H+ (R01513, EC 1.1.1.95). Catalysed by D-3-phosphoglycerate dehydrogenase / 2-oxoglutarate reductase: MB84_05160.
(2) 3-Phosphonooxypyruvate => O-Phospho-L-serine. O-Phospho-L-serine + 2-Oxoglutarate <=> 3-Phosphonooxypyruvate + L-Glutamate (R04173, EC 2.6.1.52). Catalysed by phosphoserine aminotransferase: MB84_10760.
(3) O-Phospho-L-serine => L-Serine. O-Phospho-L-serine + H2O <=> L-Serine + Orthophosphate (R00582, EC 3.1.3.3). Catalysed by phosphoserine phosphatase: MB84_18760.

## Reductive pentose phosphate cycle (Calvin cycle) (module M00165, partly present)
(1) CO2 + D-Ribulose 1,5-bisphosphate => 3-Phospho-D-glycerate. Reaction R00024. No gene is listed for this step.
(2) 3-Phospho-D-glycerate <=> 3-Phospho-D-glyceroyl phosphate. Reaction R01512 (MB84_22870), as in step 3 of module M00002.
(3) 3-Phospho-D-glyceroyl phosphate <=> D-Glyceraldehyde 3-phosphate. Reaction R01061 (MB84_01245), as in step 2 of module M00002.
(4) D-Glyceraldehyde 3-phosphate <=> Glycerone phosphate. Reaction R01015 (MB84_13500), as in step 1 of module M00002.
(5) D-Glyceraldehyde 3-phosphate + Glycerone phosphate <=> D-Fructose 1,6-bisphosphate. D-Fructose 1,6-bisphosphate <=> Glycerone phosphate + D-Glyceraldehyde 3-phosphate (R01068, EC 4.1.2.13). Catalysed by fructose-bisphosphate aldolase, class II: MB84_22860.
(6) D-Fructose 1,6-bisphosphate => D-Fructose 6-phosphate. D-Fructose 1,6-bisphosphate + H2O <=> D-Fructose 6-phosphate + Orthophosphate (R00762, EC 3.1.3.11). Catalysed by fructose-1,6-bisphosphatase I: MB84_21720.
(7) D-Fructose 6-phosphate + D-Glyceraldehyde 3-phosphate <=> D-Erythrose 4-phosphate + D-Xylulose 5-phosphate. Reaction R01067 (MB84_01250), as in step 1 of module M00007.
(8) D-Erythrose 4-phosphate + Glycerone phosphate => Sedoheptulose 1,7-bisphosphate. Sedoheptulose 1,7-bisphosphate <=> Glycerone phosphate + D-Erythrose 4-phosphate (R01829, EC 4.1.2.13). Catalysed by fructose-bisphosphate aldolase, class II: MB84_22860.
(9) From the product of step 7: D-Erythrose 4-phosphate + D-Fructose 6-phosphate <=> Sedoheptulose 7-phosphate + D-Glyceraldehyde 3-phosphate. Reaction R08575 (MB84_14830), as in step 2 of module M00007.
(10) From the product of step 8: Sedoheptulose 1,7-bisphosphate => Sedoheptulose 7-phosphate. Reaction R01845. No gene is listed for this step.
(11) Sedoheptulose 7-phosphate + D-Glyceraldehyde 3-phosphate <=> D-Ribose 5-phosphate + D-Xylulose 5-phosphate. Reaction R01641 (MB84_01250), as in step 3 of module M00007.
(12) D-Ribose 5-phosphate <=> D-Ribulose 5-phosphate. Reaction R01056 (MB84_14835), as in step 5 of module M00007.
(13) From the product of step 11: D-Xylulose 5-phosphate <=> D-Ribulose 5-phosphate. Reaction R01529 (MB84_01815), as in step 4 of module M00007.
(14) D-Ribulose 5-phosphate => D-Ribulose 1,5-bisphosphate. Reaction R01523. No gene is listed for this step.

## Pentose phosphate pathway (Pentose phosphate cycle) (module M00004, partly present)
(1) beta-D-Glucose 6-phosphate => D-Glucono-1,5-lactone 6-phosphate. Reaction R02736 (MB84_10295), as in step 1 of module M00008. Alternatively: beta-D-Glucose 6-phosphate + NAD+ <=> D-Glucono-1,5-lactone 6-phosphate + NADH + H+ (R10907, EC 1.1.1.363). Catalysed by glucose-6-phosphate 1-dehydrogenase: MB84_10295.
(2) D-Glucono-1,5-lactone 6-phosphate => 6-Phospho-D-gluconate. Reaction R02035 (MB84_10300), as in step 2 of module M00008.
(3) 6-Phospho-D-gluconate => D-Ribulose 5-phosphate. Reaction R01528 or R10221. No gene is listed for this step.
(4) D-Ribulose 5-phosphate <=> D-Xylulose 5-phosphate. Reaction R01529 (MB84_01815), as in step 4 of module M00007.
(5) From the product of step 3: D-Ribulose 5-phosphate <=> D-Ribose 5-phosphate. Reaction R01056 (MB84_14835), as in step 5 of module M00007.
(6) D-Ribose 5-phosphate + D-Xylulose 5-phosphate <=> Sedoheptulose 7-phosphate + D-Glyceraldehyde 3-phosphate. Reaction R01641 (MB84_01250), as in step 3 of module M00007.
(7) Sedoheptulose 7-phosphate + D-Glyceraldehyde 3-phosphate <=> D-Erythrose 4-phosphate + D-Fructose 6-phosphate. Reaction R08575 (MB84_14830), as in step 2 of module M00007.
(8) D-Erythrose 4-phosphate + D-Xylulose 5-phosphate <=> D-Fructose 6-phosphate + D-Glyceraldehyde 3-phosphate. Reaction R01067 (MB84_01250), as in step 1 of module M00007.
(9) D-Fructose 6-phosphate <=> alpha-D-Glucose 6-phosphate. alpha-D-Glucose 6-phosphate <=> D-Fructose 6-phosphate (R13199, EC 5.3.1.9). Catalysed by glucose-6-phosphate isomerase: MB84_18395.
(10) alpha-D-Glucose 6-phosphate <=> beta-D-Glucose 6-phosphate (R02739, EC 5.3.1.9). Catalysed by glucose-6-phosphate isomerase: MB84_18395.

## Photorespiration (module M00532, partly present)
(1) D-Ribulose 1,5-bisphosphate => 2-Phosphoglycolate + 3-Phospho-D-glycerate. Reaction R03140. No gene is listed for this step.
(2) 2-Phosphoglycolate => Glycolate. Reaction R01334. No gene is listed for this step.
(3) Glycolate + Oxygen => Glyoxylate + Hydrogen peroxide. Reaction R00475. No gene is listed for this step.
(4) Hydrogen peroxide => Oxygen. 2 Hydrogen peroxide <=> Oxygen + 2 H2O (R00009, EC 1.11.1.6). Catalysed by catalase: MB84_06235, MB84_09270, MB84_16820, MB84_20295.
(5) From the product of step 3: Glyoxylate + L-Glutamate => 2-Oxoglutarate + Glycine. Glycine + 2-Oxoglutarate <=> Glyoxylate + L-Glutamate (R00372, EC 2.6.1.44). Catalysed by alanine-glyoxylate transaminase / serine-glyoxylate transaminase / serine-pyruvate transaminase: MB84_22275.
* Alternative to step 5: Glyoxylate => Glycine. L-Alanine + Glyoxylate <=> Pyruvate + Glycine (R00369, EC 2.6.1.44). Catalysed by alanine-glyoxylate transaminase / serine-glyoxylate transaminase / serine-pyruvate transaminase: MB84_22275.
(6) Glycine => L-Serine. 5,10-Methylenetetrahydrofolate + Glycine + H2O <=> Tetrahydrofolate + L-Serine (R00945, EC 2.1.2.1). Catalysed by glycine hydroxymethyltransferase: glyA (MB84_21935).
(7) L-Serine + Glyoxylate <=> Hydroxypyruvate + Glycine (R00588, EC 2.6.1.45). Catalysed by alanine-glyoxylate transaminase / serine-glyoxylate transaminase / serine-pyruvate transaminase: MB84_22275.
(8) Hydroxypyruvate => D-Glycerate. Reaction R01388 or R01392. No gene is listed for this step.
(9) D-Glycerate => 3-Phospho-D-glycerate. Reaction R01514. No gene is listed for this step.
(10) From the product of step 7: Glycine => Ammonia. Reaction R01221 (MB84_03785, MB84_14265, MB84_18975, MB84_03795, MB84_03790), as in step 4 of module M00621.

## C4-dicarboxylic acid cycle, NADP - malic enzyme type (module M00172, partly present)
(1) Phosphoenolpyruvate => Oxaloacetate. Orthophosphate + Oxaloacetate <=> H2O + Phosphoenolpyruvate + CO2 (R00345, EC 4.1.1.31). Catalysed by phosphoenolpyruvate carboxylase: MB84_11050.
(2) Oxaloacetate <=> (S)-Malate. Reaction R00343. No gene is listed for this step.
(3) (S)-Malate <=> Pyruvate + CO2. (S)-Malate + NADP+ <=> Pyruvate + CO2 + NADPH + H+ (R00216, EC 1.1.1.40). Catalysed by malate dehydrogenase (oxaloacetate-decarboxylating)(NADP+): MB84_01285, MB84_03330, MB84_23835.
(4) Pyruvate => Phosphoenolpyruvate. Reaction R00206. No gene is listed for this step.

## Further reactions
* Acetyl-CoA => Malonyl-CoA. ATP + Acetyl-CoA + HCO3- <=> ADP + Orthophosphate + Malonyl-CoA (R00742, EC 6.4.1.2). Catalysed by acetyl-CoA carboxylase, biotin carboxylase subunit: MB84_01375, MB84_16760; acetyl-CoA carboxylase carboxyl transferase subunit alpha: MB84_13940; acetyl-CoA carboxylase carboxyl transferase subunit beta: MB84_13805; acetyl-CoA carboxylase biotin carboxyl carrier protein: MB84_01370.
* Crotonoyl-CoA <=> (S)-3-Hydroxybutanoyl-CoA. (S)-3-Hydroxybutanoyl-CoA <=> Crotonoyl-CoA + H2O (R03026, EC 4.2.1.150). Catalysed by short-chain-enoyl-CoA hydratase: MB84_12240.
* (S)-3-Hydroxybutanoyl-CoA <=> Acetoacetyl-CoA. (S)-3-Hydroxybutanoyl-CoA + NAD+ <=> Acetoacetyl-CoA + NADH + H+ (R01975, EC 1.1.1.35). Catalysed by 3-hydroxyacyl-CoA dehydrogenase: MB84_08845, MB84_18315.
* Acetoacetyl-CoA <=> Acetyl-CoA. 2 Acetyl-CoA <=> CoA + Acetoacetyl-CoA (R00238, EC 2.3.1.9). Catalysed by acetyl-CoA C-acetyltransferase: MB84_06670, MB84_18470, MB84_18770, MB84_18795, MB84_23450.
* Pyruvate => Phosphoenolpyruvate. ATP + Pyruvate + H2O <=> AMP + Phosphoenolpyruvate + Orthophosphate (R00199, EC 2.7.9.2). Catalysed by pyruvate, water dikinase: MB84_15510.
* Acetoacetyl-CoA <=> (R)-3-Hydroxybutanoyl-CoA. (R)-3-Hydroxybutanoyl-CoA + NADP+ <=> Acetoacetyl-CoA + NADPH + H+ (R01977, EC 1.1.1.36). Catalysed by acetoacetyl-CoA reductase: MB84_17885, MB84_18790.
* alpha-D-Glucose => alpha-D-Glucose 6-phosphate. ATP + alpha-D-Glucose <=> ADP + alpha-D-Glucose 6-phosphate (R01786, EC 2.7.1.2). Catalysed by glucokinase: MB84_10305.
* Acetyl phosphate <=> Acetyl-CoA. Acetyl-CoA + Orthophosphate <=> CoA + Acetyl phosphate (R00230, EC 2.3.1.8). Catalysed by phosphate acetyltransferase: MB84_08460.
* Acetate => Acetyl-CoA. ATP + Acetate + CoA <=> AMP + Diphosphate + Acetyl-CoA (R00235, EC 6.2.1.1). Catalysed by acetyl-CoA synthetase: MB84_09360, MB84_11965, MB84_19035, MB84_19680.
* 10-Formyltetrahydrofolate => 5,10-Methenyltetrahydrofolate. 5,10-Methenyltetrahydrofolate + H2O <=> 10-Formyltetrahydrofolate + H+ (R01655, EC 3.5.4.9). Catalysed by methylenetetrahydrofolate dehydrogenase (NADP+) / methenyltetrahydrofolate cyclohydrolase: MB84_14235.
* 5,10-Methenyltetrahydrofolate => 5,10-Methylenetetrahydrofolate. 5,10-Methylenetetrahydrofolate + NADP+ <=> 5,10-Methenyltetrahydrofolate + NADPH (R01220, EC 1.5.1.5). Catalysed by methylenetetrahydrofolate dehydrogenase (NADP+) / methenyltetrahydrofolate cyclohydrolase: MB84_14235.
* 5,10-Methylenetetrahydrofolate => 5-Methyltetrahydrofolate. 5-Methyltetrahydrofolate + NAD+ <=> 5,10-Methylenetetrahydrofolate + NADH + H+ (R07168, EC 1.5.1.54). Catalysed by methylenetetrahydrofolate reductase (NADH): MB84_05845.
* 3-Oxopropanoate => Acetyl-CoA. 3-Oxopropanoate + CoA + NAD+ <=> Acetyl-CoA + CO2 + NADH + H+ (R00705, EC 1.2.1.18, 1.2.1.27). Catalysed by malonate-semialdehyde dehydrogenase (acetylating) / methylmalonate-semialdehyde dehydrogenase: MB84_00560, MB84_04355, MB84_06020.
* 3-Oxopropanoate => Acetyl-CoA. 3-Oxopropanoate + CoA + NADP+ <=> Acetyl-CoA + CO2 + NADPH + H+ (R00706, EC 1.2.1.18). Catalysed by malonate-semialdehyde dehydrogenase (acetylating) / methylmalonate-semialdehyde dehydrogenase: MB84_00560, MB84_04355, MB84_06020.
* 2-Dehydro-3-deoxy-D-gluconate => 2-Dehydro-3-deoxy-6-phospho-D-gluconate. ATP + 2-Dehydro-3-deoxy-D-gluconate <=> ADP + 2-Dehydro-3-deoxy-6-phospho-D-gluconate (R01541, EC 2.7.1.45). Catalysed by 2-dehydro-3-deoxygluconokinase: MB84_18775.
* L-Serine => O-Acetyl-L-serine. L-Serine + Acetyl-CoA <=> O-Acetyl-L-serine + CoA (R00586, EC 2.3.1.30). Catalysed by serine O-acetyltransferase: MB84_13905, MB84_17120.
* D-Ribose 5-phosphate <=> 5-Phospho-alpha-D-ribose 1-diphosphate. ATP + D-Ribose 5-phosphate <=> AMP + 5-Phospho-alpha-D-ribose 1-diphosphate (R01049, EC 2.7.6.1). Catalysed by ribose-phosphate pyrophosphokinase: MB84_07360.
* 2-Oxoglutarate <=> L-Glutamate. L-Glutamate + NADP+ + H2O <=> 2-Oxoglutarate + Ammonia + NADPH + H+ (R00248, EC 1.4.1.3). Catalysed by glutamate dehydrogenase (NAD(P)+): MB84_08875.
* Pyruvate => Acetyl-CoA. Pyruvate + CoA + NAD+ <=> Acetyl-CoA + CO2 + NADH + H+ (R00209, EC 1.2.1.104). Catalysed by pyruvate dehydrogenase E1 component: MB84_00615, MB84_14250; dihydrolipoyl dehydrogenase: MB84_14265, MB84_18975; pyruvate dehydrogenase E2 component (dihydrolipoyllysine-residue acetyltransferase): MB84_14255.
* Succinate semialdehyde <=> 4-Hydroxybutanoic acid. 4-Hydroxybutanoic acid + NAD+ <=> Succinate semialdehyde + NADH + H+ (R01644, EC 1.1.1.61). Catalysed by 4-hydroxybutyrate dehydrogenase: MB84_16990.
* Crotonoyl-CoA => Butanoyl-CoA. Butanoyl-CoA + NAD+ <=> Crotonoyl-CoA + NADH + H+ (R01171, EC 1.3.1.44). Catalysed by enoyl-[acyl-carrier protein] reductase / trans-2-enoyl-CoA reductase (NAD+): MB84_22565.
* (S)-3-Hydroxybutanoyl-CoA <=> Acetoacetyl-CoA. (S)-3-Hydroxybutanoyl-CoA + NADP+ <=> Acetoacetyl-CoA + NADPH + H+ (R01976, EC 1.1.1.157). Catalysed by 3-hydroxybutyryl-CoA dehydrogenase: MB84_06480, MB84_13640.
* 2-Oxoglutarate => Succinyl-CoA. 2-Oxoglutarate + CoA + NAD+ <=> Succinyl-CoA + CO2 + NADH + H+ (R08549, EC 1.2.1.105). Catalysed by 2-oxoglutarate dehydrogenase E1 component: MB84_18985; dihydrolipoyl dehydrogenase: MB84_14265, MB84_18975; 2-oxoglutarate dehydrogenase E2 component (dihydrolipoamide succinyltransferase): MB84_18980.
* alpha-D-Glucose 6-phosphate <=> beta-D-Fructose 6-phosphate (R02740, EC 5.3.1.9). Catalysed by glucose-6-phosphate isomerase: MB84_18395.
* L-Serine => Ammonia + Pyruvate. L-Serine <=> Pyruvate + Ammonia (R00220, EC 4.3.1.17, 4.3.1.19). Catalysed by L-serine dehydratase: MB84_03780; threonine dehydratase: MB84_08735, MB84_18730.
* Formate => CO2. Formate + NAD+ <=> H+ + CO2 + NADH (R00519, EC 1.17.1.9). Catalysed by formate dehydrogenase: MB84_25895; formate dehydrogenase major subunit: MB84_12130, MB84_12305, MB84_12310, MB84_15920; formate dehydrogenase iron-sulfur subunit: MB84_12135, MB84_12315, MB84_15915; formate dehydrogenase subunit delta: MB84_12125, MB84_15930; formate dehydrogenase subunit gamma: MB84_12140, MB84_12320, MB84_15910.
* Formaldehyde => Formate. S-Formylglutathione + H2O <=> Formate + Glutathione (R00527, EC 3.1.2.12). Catalysed by S-formylglutathione hydrolase: MB84_14570.
* Formaldehyde => Formate. S-(Hydroxymethyl)glutathione + NAD+ <=> S-Formylglutathione + NADH + H+ (R06983, EC 1.1.1.284). Catalysed by S-(hydroxymethyl)glutathione dehydrogenase / alcohol dehydrogenase: MB84_00480.
* Formamide => Formate + Ammonia. Formamide + H2O <=> Formate + Ammonia (R00524, EC 3.5.1.49). Catalysed by formamidase: MB84_04675, MB84_19830.
* Links beta-D-Glucose and D-Glucono-1,5-lactone. beta-D-Glucose + NAD+ <=> D-Glucono-1,5-lactone + NADH + H+ (R01520, EC 1.1.1.47). Catalysed by glucose 1-dehydrogenase: MB84_21315.
* Links beta-D-Glucose and D-Glucono-1,5-lactone. beta-D-Glucose + NADP+ <=> D-Glucono-1,5-lactone + NADPH + H+ (R01521, EC 1.1.1.47). Catalysed by glucose 1-dehydrogenase: MB84_21315.

## Modules complete in this genome
* Serine biosynthesis, glycerate-3P => serine (M00020)
* Citrate cycle, first carbon oxidation, oxaloacetate => 2-oxoglutarate (M00010)
* Citrate cycle, second carbon oxidation, 2-oxoglutarate => oxaloacetate (M00011)
* Glyoxylate cycle (M00012)
* Glycolysis, core module involving three-carbon compounds (M00002)
* PRPP biosynthesis, ribose-5P => PRPP (M00005)
* Pentose phosphate pathway, non-oxidative phase, fructose-6P => ribose-5P (M00007)
* Entner-Doudoroff pathway, glucose-6P => glyceraldehyde-3P + pyruvate (M00008)
* Citrate cycle (TCA cycle, Krebs cycle) (M00009)
* Glycine cleavage system (M00621)
* CAM (Crassulacean acid metabolism), dark (M00168)
* Pyruvate oxidation, pyruvate => acetyl-CoA (M00307)
* Methylcitrate cycle (M00982)
